Cardiolipin Biosynthesis CL(11:0/16:0/17:0/18:0) (SMP0259057)

Organism: Mus musculus
Category: Metabolite Pathway / Metabolic

Description:
Cardiolipin (CL) is an important component of the inner mitochondrial membrane where it constitutes about 20% of the total lipid composition. It is essential for the optimal function of numerous enzymes that are involved in mitochondrial energy metabolism (Wikipedia). Cardiolipin biosynthesis occurs mainly in the mitochondria, but there also exists an alternative synthesis route for CDP-diacylglycerol that takes place in the endoplasmic reticulum. This second route may supplement this pathway. All membrane-localized enzymes are coloured dark green in the image. First, dihydroxyacetone phosphate (or glycerone phosphate) from glycolysis is used by the cytosolic enzyme glycerol-3-phosphate dehydrogenase [NAD(+)] to synthesize sn-glycerol 3-phosphate. Second, the mitochondrial outer membrane enzyme glycerol-3-phosphate acyltransferase esterifies an acyl-group to the sn-1 position of sn-glycerol 3-phosphate to form 1-acyl-sn-glycerol 3-phosphate (lysophosphatidic acid or LPA). Third, the enzyme 1-acyl-sn-glycerol-3-phosphate acyltransferase converts LPA into phosphatidic acid (PA or 1,2-diacyl-sn-glycerol 3-phosphate) by esterifying an acyl-group to the sn-2 position of the glycerol backbone. PA is then transferred to the inner mitochondrial membrane to continue cardiolipin synthesis. Fourth, magnesium-dependent phosphatidate cytidylyltransferase catalyzes the conversion of PA into CDP-diacylglycerol. Fifth, CDP-diacylglycerol--glycerol-3-phosphate 3-phosphatidyltransferase synthesizes phosphatidylglycerophosphate (PGP). Sixth, phosphatidylglycerophosphatase and protein-tyrosine phosphatase dephosphorylates PGP to form phosphatidylglycerol (PG). Last, cardiolipin synthase catalyzes the synthesis of cardiolipin by transferring a phosphatidyl group from a second CDP-diacylglycerol to PG. It requires a divalent metal cation cofactor.

Proteins:
Glycerol-3-phosphate dehydrogenase [NAD(+)], cytoplasmic (Gpd1, P13707); Glycerol-3-phosphate dehydrogenase [NAD(+)], cytoplasmic (Gpd1, Q5DTS5); 1-Acyl-sn-glycerol-3-phosphate acyltransferase epsilon (Agpat5, Q9D1E8); 1-acyl-sn-glycerol-3-phosphate acyltransferase epsilon (Agpat5, Q8CGN6); Phosphatidate cytidylyltransferase 2 (Cds2, Q99L43); Phosphatidate cytidylyltransferase 2 (Cds2, Q6NSU1); CDP-diacylglycerol--glycerol-3-phosphate 3-phosphatidyltransferase, mitochondrial (Pgs1, Q8BHF7); CDP-diacylglycerol--glycerol-3-phosphate 3-phosphatidyltransferase, mitochondrial (Pgs1, Q8R4R7); Phosphatidylglycerophosphatase and protein-tyrosine phosphatase 1 (Ptpmt1, Q66GT5); Phosphatidylglycerophosphatase and protein-tyrosine phosphatase 1 (Ptpmt1, Q9D622); Glycerol-3-phosphate acyltransferase

Genes in the diagram:
Gpam

Metabolites:
Coenzyme A; Cytidine monophosphate; Cytidine triphosphate; Dihydroxyacetone phosphate; Glycerol 3-phosphate; Hydrogen Ion; NAD; NADH; PG(16:0/16:0); Phosphate; Pyrophosphate; Undecanoyl-CoA; Water

Reactions among these elements:
1. Dihydroxyacetone phosphate + NADH => Glycerol 3-phosphate + NAD; catalysed by Glycerol-3-phosphate dehydrogenase [NAD(+)], cytoplasmic (Gpd1)

References:
PMID 3027100, PMID 3755721, PMID 3015943, PMID 1721057, PMID 16682971, PMID 16141072